One subsystem of Alcanivorax-pacificus (paromita98/RECONSTRUCTION-OF-GENOME-SCALE-METABOLIC-MODEL), a genome-scale metabolic model of Isoalcanivorax pacificus: 42 reactions and 3 genes.

reaction | equation | compartment | EC | gene rule | PMID
Succinyl-CoA:acetyl-CoA C-acyltransferase | CoA + 3-Oxoadipyl-CoA => Acetyl-CoA + Succinyl-CoA | cytosol | 2.3.1.16 | - | -
(S)-3-Hydroxybutanoyl-CoA:NAD+ oxidoreductase | NAD + (S)-3-Hydroxybutyryl-CoA <=> H+ + NADH + Acetoacetyl-CoA | cytosol | 1.1.1.35 | NZ_CP004387_1_2463094_2461097 or NZ_CP004387_1_2848754_2850901 | -
3-Hydroxypropionyl-CoA hydro-lyase | 3-Hydroxypropanoyl-CoA <=> H2O + Acrylyl-CoA | cytosol | 4.2.1.17 | NZ_CP004387_1_2463094_2461097 or NZ_CP004387_1_2848754_2850901 | -
3-Hydroxyisopentyl-CoA hydro-lyase | 3-Hydroxyisovaleryl-CoA <=> H2O + H+ + Dimethylacryloyl-CoA | cytosol | 4.2.1.17 | NZ_CP004387_1_2463094_2461097 or NZ_CP004387_1_2848754_2850901 | -
(S)-3-Hydroxydodecanoyl-CoA hydro-lyase | (S)-3-Hydroxydodecanoyl-CoA <=> H2O + (2E)-Dodecenoyl-CoA | cytosol | 4.2.1.17 | NZ_CP004387_1_2463094_2461097 or NZ_CP004387_1_2848754_2850901 | -
(2S,3S)-3-Hydroxy-2-methylbutanoyl-CoA hydro-liase | 2-methyl-3-hydroxy-butyryl-CoA <=> H2O + Tiglyl-CoA | cytosol | 4.2.1.17 | NZ_CP004387_1_2463094_2461097 or NZ_CP004387_1_2848754_2850901 | -
Enoyl-CoA-hydratase-1 | H2O + H+ + Tiglyl-CoA <=> 3-Hydroxy-2-methyl-butyryl-CoA | cytosol | 4.2.1.17 | NZ_CP004387_1_2463094_2461097 or NZ_CP004387_1_2848754_2850901 | -
(S)-3-Hydroxyisobutyryl-CoA hydro-lyase | H2O + Methacrylyl-CoA <=> (S)-3-Hydroxyisobutyryl-CoA | cytosol | 4.2.1.17 | NZ_CP004387_1_2463094_2461097 or NZ_CP004387_1_2848754_2850901 | -
(S)-3-Hydroxyhexadecanoyl-CoA:NAD+ oxidoreductase | NAD + (S)-3-Hydroxyhexadecanoyl-CoA <=> H+ + NADH + 3-Oxopalmitoyl-CoA | cytosol | 1.1.1.35 | NZ_CP004387_1_2463094_2461097 or NZ_CP004387_1_2848754_2850901 | -
(S)-3-Hydroxyhexadecanoyl-CoA hydro-lyase | (S)-3-Hydroxyhexadecanoyl-CoA <=> H2O + (2E)-Hexadecenoyl-CoA | cytosol | 4.2.1.17 | NZ_CP004387_1_2463094_2461097 or NZ_CP004387_1_2848754_2850901 | -
(S)-3-Hydroxydodecanoyl-CoA:NAD+ oxidoreductase | NAD + (S)-3-Hydroxydodecanoyl-CoA <=> H+ + NADH + 3-Oxododecanoyl-CoA | cytosol | 1.1.1.35 | NZ_CP004387_1_2463094_2461097 or NZ_CP004387_1_2848754_2850901 | -
(S)-Hydroxydecanoyl-CoA:NAD+ oxidoreductase | NAD + (S)-Hydroxydecanoyl-CoA <=> H+ + NADH + 3-Oxodecanoyl-CoA | cytosol | 1.1.1.35 | NZ_CP004387_1_2463094_2461097 or NZ_CP004387_1_2848754_2850901 | -
(S)-Hydroxydecanoyl-CoA hydro-lyase | (S)-Hydroxydecanoyl-CoA <=> H2O + (2E)-Decenoyl-CoA | cytosol | 4.2.1.17 | NZ_CP004387_1_2463094_2461097 or NZ_CP004387_1_2848754_2850901 | -
(S)-Hydroxyoctanoyl-CoA:NAD+ oxidoreductase | NAD + (S)-Hydroxyoctanoyl-CoA <=> H+ + NADH + 3-Oxooctanoyl-CoA | cytosol | 1.1.1.35 | NZ_CP004387_1_2463094_2461097 or NZ_CP004387_1_2848754_2850901 | -
(S)-Hydroxyoctanoyl-CoA hydro-lyase | (S)-Hydroxyoctanoyl-CoA <=> H2O + (2E)-Octenoyl-CoA | cytosol | 4.2.1.17 | NZ_CP004387_1_2463094_2461097 or NZ_CP004387_1_2848754_2850901 | -
(S)-Hydroxyhexanoyl-CoA:NAD+ oxidoreductase | NAD + (S)-Hydroxyhexanoyl-CoA <=> H+ + NADH + 3-Oxohexanoyl-CoA | cytosol | 1.1.1.35 | NZ_CP004387_1_2463094_2461097 or NZ_CP004387_1_2848754_2850901 | -
(S)-Hydroxyhexanoyl-CoA hydro-lyase | (S)-Hydroxyhexanoyl-CoA <=> H2O + (2E)-Hexenoyl-CoA | cytosol | 4.2.1.17 | NZ_CP004387_1_2463094_2461097 or NZ_CP004387_1_2848754_2850901 | -
3alpha,7alpha,24-trihydroxy-5beta-cholestanoyl-CoA:NAD+ oxidoreductase | NAD + 3alpha,7alpha,24-Trihydroxy-5beta-cholestanoyl-CoA <=> H+ + NADH + 3alpha,7alpha-Dihydroxy-5beta-24-oxocholestanoyl-CoA | cytosol | 1.1.1.35 | NZ_CP004387_1_2463094_2461097 or NZ_CP004387_1_2848754_2850901 | -
3alpha,7alpha,12alpha,24-tetrahydroxy-5beta-cholestanoyl-CoA:NAD+ oxidoreductase | NAD + 3alpha,7alpha,12alpha,24-Tetrahydroxy-5beta-cholestanoyl-CoA <=> H+ + NADH + 3alpha,7alpha,12alpha-Trihydroxy-5beta-24-oxocholestanoyl-CoA | cytosol | 1.1.1.35 | NZ_CP004387_1_2463094_2461097 or NZ_CP004387_1_2848754_2850901 | -
3alpha,7alpha,12alpha,24-tetrahydroxy-5beta-cholestanoyl-CoA:NAD+ oxidoreductase | NAD + (24R,25R)-3alpha,7alpha,12alpha,24-Tetrahydroxy-5beta-cholestan-26- oyl-CoA <=> H+ + NADH + 3alpha,7alpha,12alpha-Trihydroxy-5beta-24-oxocholestanoyl-CoA | cytosol | 1.1.1.35 | NZ_CP004387_1_2463094_2461097 or NZ_CP004387_1_2848754_2850901 | -
(3S)-3-Hydroxyacyl-CoA:NAD+ oxidoreductase | NAD + (Hydroxymethylphenyl)succinyl-CoA <=> H+ + NADH + Benzoylsuccinyl-CoA | cytosol | 1.1.1.35 | NZ_CP004387_1_2463094_2461097 or NZ_CP004387_1_2848754_2850901 | -
cis-2-Methyl-5-isopropylhexa-2,5-dienoyl-CoA hydro-lyase | H2O + cis-2-Methyl-5-isopropylhexa-2,5-dienoyl-CoA <=> 3-Hydroxy-2,6-dimethyl-5-methylene-heptanoyl-CoA | cytosol | 4.2.1.17 | NZ_CP004387_1_2463094_2461097 or NZ_CP004387_1_2848754_2850901 | -
trans-2-Methyl-5-isopropylhexa-2,5-dienoyl-CoA hydro-lyase | H2O + trans-2-Methyl-5-isopropylhexa-2,5-dienoyl-CoA <=> 3-Hydroxy-2,6-dimethyl-5-methylene-heptanoyl-CoA | cytosol | 4.2.1.17 | NZ_CP004387_1_2463094_2461097 or NZ_CP004387_1_2848754_2850901 | -
(S)-3-hydroxyacyl-CoA:NAD+ oxidoreductase | H+ + NADH + 3-Oxoadipyl-CoA => NAD + (3S)-3-Hydroxyadipyl-CoA | cytosol | 1.1.1.35 | NZ_CP004387_1_2463094_2461097 or NZ_CP004387_1_2848754_2850901 | -
(3S)-3-hydroxyacyl-CoA hydro-lyase | H2O + 5-Carboxy-2-pentenoyl-CoA <=> H+ + (3S)-3-Hydroxyadipyl-CoA | cytosol | 4.2.1.17 | NZ_CP004387_1_2463094_2461097 or NZ_CP004387_1_2848754_2850901 | -
(3S)-3-Hydroxyacyl-CoA:NAD+ oxidoreductase | NAD + (S)-3-Hydroxyacyl-CoA <=> H+ + NADH + 3-Oxoacyl-CoA | cytosol | 1.1.1.35 | NZ_CP004387_1_2463094_2461097 or NZ_CP004387_1_2848754_2850901 | -
(3S)-3-Hydroxyacyl-CoA hydro-lyase | (S)-3-Hydroxyacyl-CoA <=> H2O + trans-2-Enoyl-CoA | cytosol | 4.2.1.17 | NZ_CP004387_1_2463094_2461097 or NZ_CP004387_1_2848754_2850901 | -
(3R)-3-Hydroxyacyl-CoA hydro-lyase | (R)-3-Hydroxyacyl-CoA <=> H2O + cis-2,3-Dehydroacyl-CoA | cytosol | 4.2.1.17 | NZ_CP004387_1_2463094_2461097 or NZ_CP004387_1_2848754_2850901 | -
(S)-3-Hydroxytetradecanoyl-CoA:NAD+ oxidoreductase | H+ + NADH + 3-Oxotetradecanoyl-CoA => NAD + (S)-3-Hydroxytetradecanoyl-CoA | cytosol | 1.1.1.35 | NZ_CP004387_1_2463094_2461097 or NZ_CP004387_1_2848754_2850901 | -
(S)-3-Hydroxytetradecanoyl-CoA hydro-lyase | (S)-3-Hydroxytetradecanoyl-CoA <=> H2O + (2E)-Tetradecenoyl-CoA | cytosol | 4.2.1.17 | NZ_CP004387_1_2463094_2461097 or NZ_CP004387_1_2848754_2850901 | -
rxn07679 | 3-Hydroxy-OPC8-CoA <=> H2O + trans-2-Enoyl-OPC8-CoA | cytosol | 4.2.1.17 | NZ_CP004387_1_2463094_2461097 or NZ_CP004387_1_2848754_2850901 | -
rxn07680 | NAD + 3-Hydroxy-OPC8-CoA <=> H+ + NADH + 3-Oxo-OPC8-CoA | cytosol | 1.1.1.35 | NZ_CP004387_1_2463094_2461097 or NZ_CP004387_1_2848754_2850901 | -
rxn07683 | 3-Hydroxy-OPC6-CoA <=> H2O + trans-2-Enoyl-OPC6-CoA | cytosol | 4.2.1.17 | NZ_CP004387_1_2463094_2461097 or NZ_CP004387_1_2848754_2850901 | -
rxn07684 | NAD + 3-Hydroxy-OPC6-CoA <=> H+ + NADH + 3-Oxo-OPC6-CoA | cytosol | 1.1.1.35 | NZ_CP004387_1_2463094_2461097 or NZ_CP004387_1_2848754_2850901 | -
rxn07687 | 3-Hydroxy-OPC4-CoA <=> H2O + trans-2-Enoyl-OPC4-CoA | cytosol | 4.2.1.17 | NZ_CP004387_1_2463094_2461097 or NZ_CP004387_1_2848754_2850901 | -
rxn07688 | NAD + 3-Hydroxy-OPC4-CoA <=> H+ + NADH + 3-Oxo-OPC4-CoA | cytosol | 1.1.1.35 | NZ_CP004387_1_2463094_2461097 or NZ_CP004387_1_2848754_2850901 | -
3-hydroxy-5-methylhex-4-enoyl-CoA hydro-lyase | H2O + (2E)-5-Methylhexa-2,4-dienoyl-CoA <=> 3-Hydroxy-5-methylhex-4-enoyl-CoA | cytosol | 4.2.1.17 | NZ_CP004387_1_2463094_2461097 or NZ_CP004387_1_2848754_2850901 | -
3-hydroxy-5-methylhex-4-enoyl-CoA:NAD+ oxidoreductase | NAD + 3-Hydroxy-5-methylhex-4-enoyl-CoA <=> H+ + NADH + 5-Methyl-3-oxo-4-hexenoyl-CoA | cytosol | 1.1.1.35 | NZ_CP004387_1_2463094_2461097 or NZ_CP004387_1_2848754_2850901 | -
3-hydroxyacyl-CoA dehydratase (3-hydroxyoctadecanoyl-CoA) | (S)-3-Hydroxyoctadecanoyl-CoA <=> H2O + (2E)-Octadecenoyl-CoA | cytosol | 4.2.1.17 | NZ_CP004387_1_2463094_2461097 or NZ_CP004387_1_2848754_2850901 | -
3-hydroxyacyl-CoA dehydrogenase (3-oxooctadecanoyl-CoA) | NAD + (S)-3-Hydroxyoctadecanoyl-CoA => H+ + NADH + 3-Oxostearoyl-CoA | cytosol | 1.1.1.35 | NZ_CP004387_1_2463094_2461097 or NZ_CP004387_1_2848754_2850901 | -
Enoyl-CoA hydratase | H2O + H+ + Methacrylyl-CoA <=> 3-Hydroxyisobutyryl-CoA | cytosol | 4.2.1.17 | NZ_CP004387_1_2463094_2461097 or NZ_CP004387_1_2848754_2850901 | -
3-Hydroxy-2-methylpropanoate:NAD+ oxidoreductase | NAD + (2R)-3-hydroxy-2-methylpropanoate <=> H+ + NADH + (2S)-2-methyl-3-oxopropanoate | cytosol | 1.1.1.35 | NZ_CP004387_1_2463094_2461097 or NZ_CP004387_1_2848754_2850901 or NZ_CP004387_1_2837937_2837059 | -

Genes: NZ_CP004387_1_2463094_2461097, NZ_CP004387_1_2848754_2850901, NZ_CP004387_1_2837937_2837059

Subsystem: benzoyl-CoA degradation I (aerobic)